Path2Models BMID000000141904: Tryptophan metabolism
Organism: Ketogulonicigenium vulgare (strain Y25)
14 reactions and 11 genes.
The model assigns no subsystems; reactions are grouped by the KEGG pathway of their KEGG reaction, so a group may be only a fragment of its pathway. Arrows are two-way because the pipeline did not curate directions.

- 2 H(+) + 2 hydrogen peroxide + 2 superoxide + Cinnavalininate <-> 2 3-hydroxyanthranilate + 4 dioxygen in the intracellular. R02670 (EC 1.11.1.21, 1.11.1.6), encoded by EIO_2937 or EIO_2293.
- H2O + 5-hydroxykynurenamine + dioxygen <-> NH4(+) + H2O + hydrogen peroxide + quinoline-4,6-diol in the intracellular. 5-Hydroxykynurenamine:oxygen oxidoreductase(deaminating)(flavin-containing) (EC 1.4.3.4), encoded by EIO_2949.
- dioxygen + 3-Hydroxykynurenamine <-> NH4(+) + hydrogen peroxide + quinoline-4,8-diol in the intracellular. 3-Hydroxykynurenamine:oxygen oxidoreductase(deaminating)(flavin-containing) (EC 1.4.3.4), encoded by EIO_2949.
- H(+) + H2O + serotonin + dioxygen <-> H(+) + (5-hydroxyindol-3-yl)acetaldehyde + NH4(+) + hydrogen peroxide in the intracellular. 5-Hydroxytryptamine:oxygen oxidoreductase(deaminating)(flavin-containing) (EC 1.4.3.21, 1.4.3.22, 1.4.3.4), encoded by EIO_2949.
- 2 H(+) + NADH(2-) + (5-hydroxyindol-3-yl)acetate <-> (5-hydroxyindol-3-yl)acetaldehyde + H2O + NAD(+) in the intracellular. 5-Hydroxyindoleacetaldehyde:NAD+ oxidoreductase (EC 1.2.1.3), encoded by EIO_2321 or EIO_2382.
- H(+) + (5-hydroxyindol-3-yl)acetate + hydrogen peroxide <-> (5-hydroxyindol-3-yl)acetaldehyde + H2O + dioxygen in the intracellular. 5-hydroxyindoleacetaldehyde:oxygen oxidoreductase (EC 1.2.3.1), encoded by EIO_2321 or EIO_2382.
- H(+) + H2O + dioxygen + tryptaminium <-> H(+) + NH4(+) + hydrogen peroxide + indole-3-acetaldehyde in the intracellular. Tryptamine:oxygen oxidoreductase(deaminating) (EC 1.4.3.21, 1.4.3.22, 1.4.3.4), encoded by EIO_2949.
- H2O + indole-3-acetaldehyde + NAD(+) <-> 2 H(+) + NADH(2-) + indole-3-acetate in the intracellular. Indole-3-acetaldehyde:NAD+ oxidoreductase (EC 1.2.1.3), encoded by EIO_2321 or EIO_2382.
- H2O + indole-3-acetamide <-> NH4(+) + indole-3-acetate in the intracellular. Indole-3-acetamide amidohydrolase (EC 3.5.1.4), encoded by MetaCyc_GHQW_672_MONOMER or MetaCyc_GHQW_1446_MONOMER or MetaCyc_GHQW_1929_MONOMER or MetaCyc_GHQW_2784_MONOMER.
- CoA + 2-oxoadipate(2-) + NAD(+) <-> NADH(2-) + CO(2) + glutaryl-CoA(5-) in the intracellular. 2-oxoadipate dehydrogenase complex (EC 1.2.1.52, 1.2.4.2, 1.8.1.4, 2.3.1.61), encoded by EIO_0115.
- dioxygen + L-tryptophan zwitterion <-> CO(2) + H2O + indole-3-acetamide in the intracellular. L-tryptophan:oxygen 2-oxidoreductase (decarboxylating) (EC 1.13.12.3), no gene assigned.
- indole-3-acetamide <-> indole-3-acetonitrile + H2O in the intracellular. Indole-3-acetamide hydro-lyase (EC 4.2.1.84), no gene assigned.
- H2O + quinolinate(2-) <-> cis,cis-2-amino-3-(3-oxoprop-1-enyl)but-2-enedioate in the intracellular. R04293, no gene assigned.
- 2-oxoglutarate + L-tryptophan zwitterion <-> 3-(indol-3-yl)pyruvate + L-glutamate in the intracellular. L-Tryptophan:2-oxoglutarate aminotransferase (EC 2.6.1.27), encoded by MetaCyc_GHQW_503_MONOMER.

Genes: EIO_2937, EIO_2293, EIO_2949, EIO_0115, EIO_2321, EIO_2382, MetaCyc_GHQW_672_MONOMER, MetaCyc_GHQW_1446_MONOMER, MetaCyc_GHQW_1929_MONOMER, MetaCyc_GHQW_2784_MONOMER, MetaCyc_GHQW_503_MONOMER